One subsystem of SRR9222043.asm1 (Gibbons-Lab/2021_microbiome_course_data), a genome-scale metabolic model of an organism or community that the file does not name: 3 reactions and 4 genes.
The model file names no subsystems; reactions are grouped by the subsystem or pathway that their identifiers have in BiGG, VMH, KEGG or MetaCyc, so a group may be only a fragment of its pathway.

- L 2 Aminoadipate 6 semialdehyde + H2O + NAD+ -> L 2 Aminoadipate + 2 H+ + NADH in the cytosol. L-aminoadipate-semialdehyde dehydrogenase (NADH) (EC 1.2.1.31), encoded by k141_25_44.
- 2 Oxoadipate + L-Glutamate <-> L 2 Aminoadipate + 2-Oxoglutarate in the cytosol. 2 aminoadipate transaminase (EC 2.6.1.39), encoded by k141_25_25 or k141_25_50.
- L-Lysine <-> D-Lysine in the cytosol. Lysine racemase (EC 5.1.1.5, 5.1.1.9), encoded by k141_197_10.

Genes: k141_25_44, k141_25_25, k141_25_50, k141_197_10

Subsystem: Lysine metabolism